Pathway: ABC transporters - Escherichia coli O157:H7 Sakai (EHEC)
KEGG pathway ecs02010
Organism: Escherichia coli O157:H7 Sakai (EHEC) (Prokaryotes > Bacteria > Enterobacteria > Escherichia)
Projected from a reference pathway through KEGG orthologs, so not all of it need apply to this organism.
Class: Environmental Information Processing > Membrane transport

## Interactions and regulation (reference wiring, genes placed by orthology)
- Sulfate/Thiosulfate is linked to the complex of cysA + cysW + cysU + cysP (relation type not given).
- Orthophosphate is linked to the complex of pstB + pstA + pstC + pstS (relation type not given).
- L-Lysine/L-Arginine/L-Ornithine is linked to the complex of argT + hisQ + hisM + hisP (relation type not given).
- L-Glutamine is linked to the complex of glnQ + glnP + glnH (relation type not given).
- Orthophosphoric monoester is linked to the complex of phnC + phnE + phnD (relation type not given).
- L-Histidine is linked to the complex of hisP + hisQ + hisM + hisJ (relation type not given).
- Taurine is linked to the complex of tauB + tauC + tauA (relation type not given).
- Alkanesulfonate is linked to the complex of ssuB + ssuC + ssuA (relation type not given).
- L-Arginine is linked to the complex of artP + artQ + artM + artI + artJ (relation type not given).
- L-Glutamate/L-Aspartate is linked to the complex of gltL + gltJ + gltK + gltI (relation type not given).
- Spermidine/Putrescine is linked to the complex of potA + potB + potC + potD (relation type not given).
- Thiamine is linked to the complex of thiQ + thiP + thiB (relation type not given).
- Fe3+ is linked to the complex of afuC + ECs_0414 [afuB] + ECs_0415 [afuA] (relation type not given).
- Molybdate is linked to the complex of modF + modC + modB + modA (relation type not given).
- L-Cystine is linked to the complex of yecC + yecS + fliY (relation type not given).
- L-Amino acid is linked to the complex of yhdZ + yhdY + yhdX + yhdW (relation type not given).
- Lipoprotein is linked to the complex of lolD + lolC/lolE (relation type not given).
- Putrescine is linked to the complex of potI + potG + potF + potH (relation type not given).
- Lipopolysaccharide is linked to the complex of lptB + lptG + lptF (relation type not given).
- Heme is linked to the complex of ccmA + ccmB + ccmC (relation type not given).
- Maltose/Maltodextrin is linked to the complex of malK/ycjV + malE (relation type not given).
- Betaine/Choline/L-Proline is linked to the complex of proV + proW + proX (relation type not given).
- Betaine/Choline/L-Proline is linked to the complex of yehX + yehW/yehY + osmF (relation type not given).
- Galactose oligosaccharide/Cyclomaltodextrin/Maltodextrin is linked to malK/ycjV (relation type not given).
- L-Valine/L-Leucine/L-Isoleucine is linked to the complex of livF + livG + livM + livH + livK (relation type not given).
- Melibiose/Raffinose/Isomaltotriose is linked to ycjV (relation type not given).
- Mannitol/D-Sorbitol is linked to malK/ycjV (relation type not given).
- D-Methionine is linked to the complex of metN + metI + metQ/nlpA (relation type not given).
- Sucrose/Maltose/alpha,alpha-Trehalose is linked to ycjV (relation type not given).
- Oligopeptide is linked to the complex of oppF + oppD + oppC + oppB + oppA/mppA (relation type not given).
- Dipeptide/Heme/5-Aminolevulinate is linked to the complex of dppF + dppD + dppC + dppB + dppA (relation type not given).
- alpha,alpha-Trehalose/Maltose is linked to malK (relation type not given).
- Glutathione is linked to the complex of gsiA + gsiD + gsiC + gsiB (relation type not given).
- Nickel(2+) is linked to the complex of nikE + nikD + nikC + nikB + nikA (relation type not given).
- Cellobiose is linked to ycjV (relation type not given).
- alpha-1,5-L-Arabinobiose/alpha-1,5-L-Arabinotriose/alpha-1,5-L-Arabinotetraose is linked to ycjV (relation type not given).
- Chitobiose is linked to ycjV (relation type not given).
- Phospholipid is linked to the complex of mlaF + mlaE + mlaC + mlaD + mlaB (relation type not given).
- Vitamin B12 is linked to the complex of btuD + btuC + btuF (relation type not given).
- Coelichelin/Fe-enterobactin is linked to the complex of fepB + fepD + fepC + fepG (relation type not given).
- Fe(III)hydroxamate is linked to the complex of fhuD + fhuB + fhuC (relation type not given).
- D-Glucose/D-Mannose is linked to ycjV (relation type not given).
- Zinc cation is linked to the complex of znuC + znuB + znuA (relation type not given).
- L-Arabinose is linked to the complex of araG + araF (relation type not given).
- Methyl beta-D-galactoside is linked to the complex of mglA + mglC + mglB (relation type not given).
- D-Xylose is linked to the complex of xylG + xylH + xylF (relation type not given).
- AI-2/D-Ribose/D-Xylose is linked to the complex of rbsA/ECs_5073 [rbsA] + rbsC/ECs_5072 [rbsC] + rbsB/ECs_5071 [rbsB] (relation type not given).
- D-Galactofuranose is linked to the complex of ytfQ + ytfR + ytfT/yjfF (relation type not given).
- AI-2 is linked to the complex of lsrA + lsrD + lsrC + lsrB (relation type not given).
- Biotin is linked to the complex of ECs_3801 [ecfT] + ECs_3802 [ecfA1] + ECs_3803 [ecfA2] (relation type not given).
- sn-Glycerol 3-phosphate is linked to the complex of ugpC + ugpE + ugpA + ugpB (relation type not given).

## Genes
- cysP (ECs_3296): thiosulfate-binding protein [K02048]
- sbp (ECs_4842): sulfate transporter subunit [K23163]
- cysU (ECs_3295): sulfate/thiosulfate ABC transporter permease [K02046]
- cysW (ECs_3294): sulfate/thiosulfate ABC transporter permease [K02047]
- cysA (ECs_3293): sulfate/thiosulfate transporter subunit [K02045; EC 7.3.2.3]
- tauA (ECs_0419): taurine ABC transporter periplasmic binding protein [K15551]
- tauC (ECs_0421): taurine ABC transporter permease [K15552]
- tauB (ECs_0420): taurine ABC transporter ATPase [K10831; EC 7.6.2.7]
- ssuA (ECs_1019): aliphatic sulfonate ABC transporter periplasmic binding protein [K15553]
- ssuC (ECs_1017): aliphatic sulfonate ABC transporter permease [K15554]
- ssuB (ECs_1016): aliphatic sulfonate ABC transporter ATPase [K15555; EC 7.6.2.14]
- modA (ECs_0791): molybdate ABC transporter periplasmic binding protein [K02020]
- modB (ECs_0792): molybdate ABC transporter permease [K02018]
- modC (ECs_0793): molybdate ABC transporter ATPase [K02017; EC 7.3.2.5]
- modF (ECs_0788): molybdate ABC transporter ATPase [K05776]
- ECs_0415: periplasmic-iron-binding protein [K02012]
- ECs_0414: ferric transport system permease [K02011]
- afuC (ECs_0413): ferric transporter subunit [K02010; EC 7.2.2.7]
- thiB (ECs_0072): thiamine/thiamine pyrophosphate/thiamine monophosphate ABC transporter periplasmic binding protein [K02064]
- thiP (ECs_0071): thiamine transport system permease [K02063]
- thiQ (ECs_0070): thiamine/thiamine pyrophosphate ABC transporter ATPase [K02062; EC 7.6.2.15]
- potD (ECs_1499): spermidine/putrescine ABC transporter periplasmic binding protein [K11069]
- potC (ECs_1500): spermidine/putrescine ABC transporter permease [K11070]
- potB (ECs_1570): spermidine/putrescine ABC transporter permease [K11071]
- potA (ECs_1571): spermidine/putrescine ABC transporter ATPase [K11072; EC 7.6.2.11]
- potF (ECs_0934): putrescine ABC transporter periplasmic binding protein [K11073]
- potI (ECs_0937): putrescine ABC transporter permease [K11074]
- potH (ECs_0936): putrescine ABC transporter permease [K11075]
- potG (ECs_0935): putrescine ABC transporter ATPase [K11076; EC 7.6.2.16]
- proX (ECs_3542): glycine betaine/proline ABC transporter periplasmic binding protein [K02002]
- proW (ECs_3541): glycine betaine/proline ABC transporter permease [K02001]
- proV (ECs_3540): glycine betaine/proline ABC transporter periplasmic binding protein [K02000; EC 7.6.2.9]
- osmF (ECs_3018): ABC transporter periplasmic binding protein [K05845]
- yehW (ECs_3015): ABC transporter permease [K05846]
- yehY (ECs_3017): ABC transporter permease [K05846]
- yehX (ECs_3016): transporter subunit: ATP-binding component of ABC superfamily protein [K05847; EC 7.6.2.9]
- malE (ECs_5017): maltose transport system [K10108]
- malK (ECs_5018): maltose ABC transporter ATPase [K10111; EC 7.5.2.-]
- ycjV (ECs_1897): sugar transporter subunit [K10112; EC 7.5.2.-]
- yphF (ECs_3414): sugar ABC transporter periplasmic binding protein [K23545]
- yphD (ECs_3412): sugar ABC transporter permease [K23546]
- yphE (ECs_3413): sugar ABC transporter ATPase [K23547]
- mlaC (ECs_4071): ABC transporter substrate-binding protein [K07323]
- mlaD (ECs_4072): ABC-type organic solvent transporter [K02067]
- mlaE (ECs_4073): ABC transporter permease [K02066]
- mlaB (ECs_4070): phospholipid ABC transporter substrate-binding protein [K07122]
- mlaF (ECs_4074): organic solvent ABC transporter ATP-binding protein [K02065]
- rbsB (ECs_4693): D-ribose transporter subunit RbsB [K10439]
- ECs_5071: carbohydrate binding protein [K10439]
- rbsC (ECs_4692): D-ribose ABC transporter permease [K10440]
- ECs_5072: carbohydrate ABC transport system permease [K10440]
- rbsA (ECs_4691): D-ribose ABC transporter ATPase [K10441; EC 7.5.2.7]
- ECs_5073: ATP-binding component of sugar ABC transporter [K10441; EC 7.5.2.7]
- rbsD (ECs_4690): D-ribose pyranase [K06726; EC 5.4.99.62]
- araF (ECs_2609): L-arabinose ABC transporter periplasmic binding protein [K10537]
- araG (ECs_2608): L-arabinose ABC transporter ATPase [K10539; EC 7.5.2.12]
- ytfQ (ECs_5205): galactofuranose ABC transporter periplasmic binding protein [K23508]
- ytfT (ECs_5207): sugar ABC transporter permease [K23509]
- yjfF (ECs_5208): sugar ABC transporter permease [K23509]
- ytfR (ECs_5206): sugar ABC transporter ATPase [K10820; EC 7.5.2.9]
- mglB (ECs_3042): methyl-galactoside transporter subunit [K10540]
- mglC (ECs_3040): methyl-galactoside transporter subunit [K10541]
- mglA (ECs_3041): methyl-galactoside ABC transporter ATPase [K10542; EC 7.5.2.11]
- xylF (ECs_4449): D-xylose transporter subunit [K10543]
- xylH (ECs_4451): D-xylose ABC transporter permease [K10544]
- xylG (ECs_4450): D-xylose ABC transporter dual domain ATPase [K10545; EC 7.5.2.10]
- ugpB (ECs_4299): sn-glycerol-3-phosphate ABC transporter periplasmic binding protein [K05813]
- ugpA (ECs_4298): sn-glycerol-3-phosphate ABC transporter permease [K05814]
- ugpE (ECs_4297): sn-glycerol-3-phosphate ABC transporter permease [K05815]
- ugpC (ECs_4296): sn-glycerol-3-phosphate ABC transporter ATPase [K05816; EC 7.6.2.10]
- pstS (ECs_4664): phosphate ABC transporter periplasmic binding protein [K02040]
- pstC (ECs_4663): phosphate ABC transporter permease [K02037]
- pstA (ECs_4662): phosphate ABC transporter permease [K02038]
- pstB (ECs_4661): phosphate ABC transporter ATPase [K02036; EC 7.3.2.1]
- phnD (ECs_5087): phosphonate ABC transporter periplasmic binding protein [K02044]
- phnE (ECs_5086): phosphonate ABC transporter permease protein PhnE [K02042]
- phnC (ECs_5088): phosphonate ABC transporter ATPase [K02041; EC 7.3.2.2]
- argT (ECs_3194): lysine/arginine/ornithine transporter subunit [K10013]
- hisM (ECs_3191): histidine ABC transporter permease [K10015]
- hisQ (ECs_3192): histidine ABC transporter permease [K10016]
- hisP (ECs_3190): histidine ABC transporter ATP-binding protein [K10017; EC 7.4.2.1]
- hisJ (ECs_3193): histidine ABC transporter periplasmic binding protein [K10014]
- glnH (ECs_0889): periplasmic glutamine-binding protein [K10036]
- glnP (ECs_0888): glutamine ABC transporter permease protein [K10037]
- glnQ (ECs_0887): ATP-binding component of glutamine high-affinity transport system [K10038; EC 7.4.2.1]
- artJ (ECs_0943): arginine ABC transporter periplasmic binding protein [K09996]
- artI (ECs_0946): arginine transporter subunit [K09997]
- artM (ECs_0944): arginine ABC transporter permease [K09998]
- artQ (ECs_0945): arginine ABC transporter permease [K09999]
- artP (ECs_0947): arginine ABC transporter ATPase [K10000; EC 7.4.2.1]
- gltI (ECs_0694): glutamate/aspartate periplasmic binding protein [K10001]
- gltK (ECs_0692): glutamate/aspartate ABC transporter permease [K10002]
- gltJ (ECs_0693): glutamate/aspartate ABC transporter permease [K10003]
- gltL (ECs_0691): ATP-binding protein of glutamate/aspartate transport system [K10004; EC 7.4.2.1]
- yhdW (ECs_4141): periplasmic binding transport protein [K09969]
- yhdX (ECs_4142): amino acid ABC transporter permease [K09970]
- yhdY (ECs_4143): amino acid ABC transporter permease [K09971]
- yhdZ (ECs_4144): amino acid ABC transporter ATPase [K09972; EC 7.4.2.1]
- fliY (ECs_2659): cystine transporter subunit [K02424]
- yecS (ECs_2656): ABC family inner membrane permease [K10009]
- yecC (ECs_2655): ABC transporter ATPase [K10010; EC 7.4.2.1]
- livK (ECs_4305): leucine transporter subunit [K01999]
- livK (ECs_4309): leucine transporter subunit [K01999]
- livH (ECs_4304): branched-chain amino acid ABC transporter permease [K01997]
- livM (ECs_4303): branched-chain amino acid ABC transporter permease [K01998]
- livG (ECs_4302): branched-chain amino acid ABC transporter ATPase [K01995]
- livF (ECs_4301): branched-chain amino acid ABC transporter ATPase [K01996]
- metQ (ECs_0199): DL-methionine transporter subunit [K02073]
- nlpA (ECs_4595): cytoplasmic membrane lipoprotein-28 [K02073]
- metI (ECs_0200): DL-methionine transporter subunit [K02072]
- metN (ECs_0201): DL-methionine transporter subunit [K02071]
- oppA (ECs_1743): oligopeptide ABC transporter periplasmic binding protein [K15580]
- mppA (ECs_1911): murein tripeptide (L-ala-gamma-D-glutamyl-meso-DAP) transporter subunit [K15580]
- oppB (ECs_1744): oligopeptide ABC transporter permease [K15581]
- oppC (ECs_1745): oligopeptide ABC transporter permease [K15582]
- oppD (ECs_1746): oligopeptide ABC transporter ATPase [K15583]
- oppF (ECs_1747): oligopeptide ABC transporter ATPase [K10823]
- dppA (ECs_4424): dipeptide/heme ABC transporter periplasmic binding protein [K12368]
- dppB (ECs_4423): dipeptide/heme ABC transporter permease [K12369]
- dppC (ECs_4422): dipeptide/heme ABC transporter permease [K12370]
- dppD (ECs_4421): dipeptide/heme ABC transporter ATPase [K12371]
- dppF (ECs_4420): dipeptide/heme ABC transporter ATPase [K12372]
- sapA (ECs_1871): antimicrobial peptide transport ABC transporter periplasmic binding protein [K19226]
- sapB (ECs_1870): antimicrobial peptide transport ABC transporter permease [K19227]
- sapC (ECs_1869): antimicrobial peptide transport ABC transporter permease [K19228]
- sapD (ECs_1868): antimicrobial peptide ABC transporter ATPase [K19229]
- sapF (ECs_1867): antimicrobial peptide ABC transporter ATPase [K19230]
- nikA (ECs_4343): nickel/heme ABC transporter periplasmic binding protein [K15584]
- nikB (ECs_4344): nickel ABC transporter permease [K15585]
- nikC (ECs_4345): nickel ABC transporter permease [K15586]
- nikD (ECs_4346): nickel ABC transporter ATPase [K15587; EC 7.2.2.11]
- nikE (ECs_4347): nickel ABC transporter ATPase [K10824; EC 7.2.2.11]
- gsiB (ECs_0909): glutathione ABC transporter periplasmic binding protein [K13889]
- gsiC (ECs_0910): glutathione ABC transporter permease [K13890]
- gsiD (ECs_0911): glutathione ABC transporter permease [K13891]
- gsiA (ECs_0908): glutathione ABC transporter ATPase [K13892]
- yejA (ECs_3069): microcin C ABC transporter periplasmic binding protein [K13893]
- yejB (ECs_3070): microcin C ABC transporter permease [K13894]
- yejE (ECs_3071): microcin C ABC transporter permease [K13895]
- yejF (ECs_3072): microcin C ABC transporter ATPase [K13896]
- fepB (ECs_0631): ferrienterobactin ABC transporter periplasmic binding protein [K23185]
- fepD (ECs_0629): ferrienterobactin ABC transporter permease [K23186]
- fepG (ECs_0628): iron-enterobactin ABC transporter permease [K23187]
- fepC (ECs_0627): ferrienterobactin ABC transporter ATPase [K23188; EC 7.2.2.17, 7.2.2.-]
- fhuD (ECs_0156): iron(3+)-hydroxamate import ABC transporter periplasmic binding protein [K23227]
- fhuB (ECs_0157): iron(3+)-hydroxamate import ABC transporter permease [K23228]
- fhuC (ECs_0155): iron(3+)-hydroxamate import ABC transporter ATPase [K10829; EC 7.2.2.16]
- btuF (ECs_0162): vitamin B12 ABC transporter periplasmic binding protein [K06858]
- btuC (ECs_2418): vitamin B12 ABC transporter permease [K06073]
- btuD (ECs_2416): vitamin B12 ABC transporter ATPase [K06074; EC 7.6.2.8]
- znuA (ECs_2567): zinc ABC transporter periplasmic binding protein [K09815]
- znuB (ECs_2569): zinc ABC transporter permease [K09816]
- znuC (ECs_2568): zinc ABC transporter ATPase [K09817; EC 7.2.2.20]
- ECs_3801: hypothetical protein [K16785]
- ECs_3802: ABC transporter ATP-binding protein [K16786; EC 7.-.-.-]
- ECs_3803: ABC transporter ATP-binding protein [K16787; EC 7.-.-.-]
- lsrB (ECs_2123): autoinducer 2-binding protein [K10555]
- lsrC (ECs_2121): autoinducer 2 import system permease protein [K10556]
- lsrD (ECs_2122): autoinducer 2 import system permease protein [K10557]
- lsrA (ECs_2120): autoinducer 2 import ATP-binding protein [K10558]
- lolC (ECs_1494): lipoprotein-releasing system transmembrane protein [K09808]
- lolE (ECs_1496): lipoprotein-releasing system transmembrane protein [K09808]
- lolD (ECs_1495): lipoprotein-releasing system ATP-binding protein [K09810; EC 7.6.2.-]
- ccmD (ECs_3087): cytochrome c biogenesis protein [K02196]
- ccmC (ECs_3088): heme export ABC transporter permease [K02195]
- ccmB (ECs_3089): heme export ABC transporter permease [K02194]
- ccmA (ECs_3090): heme export ABC transporter ATPase [K02193; EC 7.6.2.5]
- lptF (ECs_5238): lipopolysaccharide export ABC permease [K07091]
- lptG (ECs_5239): lipopolysaccharide export ABC permease [K11720]
- lptB (ECs_4080): lipopolysaccharide export ABC transporter ATPase [K06861; EC 7.5.2.5]
- ftsX (ECs_4311): cell division protein FtsX [K09811]
- ftsE (ECs_4312): cell division ATP-binding protein [K09812]
- msbA (ECs_0997): lipid ABC transporter permease/ATPase [K11085; EC 7.5.2.6]
- mdlA (ECs_0502): multidrug ABC transporter ATPase [K18889]
- mdlB (ECs_0503): multidrug ABC transporter ATPase [K18890]
- hlyB (pO157p19): hemolysin B [K11004]
- lapB (ECs_0543): ABC transporter ATP-binding protein [K12541]
- cydC (ECs_0971): glutathione ABC transporter ATP-binding protein [K16012]
- cydD (ECs_0972): amino acid ABC transporter permease [K16013]
- macB (ECs_0965): macrolide ABC transporter permease/ATPase [K05685; EC 7.6.2.-]
- yojI (ECs_3100): microcin J25 efflux ABC transporter permease/ATPase [K06159]
- yddA (ECs_2101): multidrug ABC transporter permease/ATPase [K02471]
